Butanoate metabolism - Francisella tularensis subsp. novicida DPG 3A-IS
KEGG pathway fty00650
Organism: Francisella tularensis subsp. novicida DPG 3A-IS (Prokaryotes > Bacteria > other Gammaproteobacteria > Francisella)
Projected from a reference pathway through KEGG orthologs, so not all of it need apply to this organism.
Class: Metabolism > Carbohydrate metabolism

## GABA (gamma-Aminobutyrate) shunt (module M00027, partly present)
Step 1: L-Glutamate => 4-Aminobutanoate. L-Glutamate <=> 4-Aminobutanoate + CO2 (R00261, EC 4.1.1.15). Catalysed by glutamate decarboxylase: CH70_205.
Step 2: 4-Aminobutanoate <=> Succinate semialdehyde. Reaction R01648 or R10178. No gene is listed for this step.
Step 3: Succinate semialdehyde => Succinate. Succinate semialdehyde + NAD+ + H2O <=> Succinate + NADH + H+ (R00713, EC 1.2.1.16). Catalysed by succinate-semialdehyde dehydrogenase / glutarate-semialdehyde dehydrogenase: CH70_1965. Alternatively: Succinate semialdehyde + NADP+ + H2O <=> Succinate + NADPH + H+ (R00714, EC 1.2.1.16, 1.2.1.79). Catalysed by succinate-semialdehyde dehydrogenase / glutarate-semialdehyde dehydrogenase: CH70_1965.

## Further reactions
  Acetoacetate <=> (R)-3-Hydroxybutanoate. (R)-3-Hydroxybutanoate + NAD+ <=> Acetoacetate + NADH + H+ (R01361, EC 1.1.1.30). Catalysed by 3-hydroxybutyrate dehydrogenase: CH70_1215.
  Acetoacetate => Acetone. Acetoacetate <=> Acetone + CO2 (R01366, EC 4.1.1.4). Catalysed by acetoacetate decarboxylase: CH70_1214, CH70_1602.
  Succinate <=> Fumarate. Quinone + Succinate <=> Hydroquinone + Fumarate (R02164, EC 1.3.5.1). Catalysed by succinate dehydrogenase flavoprotein subunit: sdhA (CH70_274); succinate dehydrogenase iron-sulfur subunit: CH70_275; succinate dehydrogenase cytochrome b subunit: sdhC (CH70_272); succinate dehydrogenase membrane anchor subunit: sdhD (CH70_273).
  Pyruvate => (S)-2-Acetolactate. (S)-2-Acetolactate + CO2 <=> 2 Pyruvate (R00226, EC 2.2.1.6). Catalysed by acetolactate synthase I/II/III large subunit: ilvB (CH70_901); acetolactate synthase I/III small subunit: CH70_902.
  (S)-3-Hydroxybutanoyl-CoA <=> Acetoacetyl-CoA. (S)-3-Hydroxybutanoyl-CoA + NAD+ <=> Acetoacetyl-CoA + NADH + H+ (R01975, EC 1.1.1.35). Catalysed by 3-hydroxyacyl-CoA dehydrogenase: CH70_495.
